Reactions with no subsystem in Escherichia coli (strain ATCC 8739 / DSM 1576 / Crooks) (part 2 of 6)
Subsystem of Path2Models BMID000000141760, a genome-scale metabolic model of Escherichia coli (strain ATCC 8739 / DSM 1576 / Crooks). It holds 971 reactions and 776 genes.

reaction | equation | compartment | EC | gene rule | PMID
MNXR62354_i | H(+) + N-acetylmuramoyl-L-alanyl-D-glutamyl-L-lysyl-D-alanine-diphosphoundecaprenyl-N-acetylglucosamine + UDP <=> N-acetylmuramoyl-L-alanyl-γ-D-glutamyl-L-lysyl- D-alanyl-diphosphoundecaprenol + UDP-N-acetyl-alpha-D-glucosamine(2-) | intracellular | 2.4.1.227 | MetaCyc_GI3G_3649_MONOMER | -
UDP-N-acetyl-D-glucosamine:undecaprenyl-phosphate N-acetyl-D-glucosamine phosphotransferase | UDP-N-acetyl-alpha-D-glucosamine(2-) + ditrans,octacis-undecaprenyl phosphate <=> N-acetyl-D-glucosaminyldiphospho-ditrans,octacis-undecaprenol + UMP(2-) | intracellular | 2.7.8.33 | MetaCyc_GI3G_4330_MONOMER | -
MNXR62269_i | UDP-N-acetylmuramoyl-L-alanyl-D-glutamyl-6-carboxy-L-lysyl-D-alanyl-D-alanine + trans,octacis-decaprenyl phosphate <=> N-acetylmuramoyl-pentapeptide-diphospho-decaprenol + UMP(2-) | intracellular | 2.7.8.- | MetaCyc_GI3G_3652_MONOMER | -
MNXR62270_i | H(+) + N-acetylglucosamine--N-acetylmuramyl-(pentapeptide) pyrophosphoryl-decaprenol + UDP <=> N-acetylmuramoyl-pentapeptide-diphospho-decaprenol + UDP-N-acetyl-alpha-D-glucosamine(2-) | intracellular | 2.4.1.227 | MetaCyc_GI3G_3649_MONOMER | -
MNXR38095_i | UDP-N-acetyl-alpha-D-glucosamine(2-) + an (3R)-3-hydroxymyristoyl-[acp] <=> UDP-3-O-[(3R)-3-hydroxytetradecanoyl]-N-acetyl-alpha-D-glucosamine + holo-[acyl-carrier protein] | intracellular | 2.3.1.129 | MetaCyc_GI3G_3560_MONOMER | -
MNXR37884_i | CO(2) + a 3-oxo-myristoyl-[acp] + holo-[acyl-carrier protein] <=> a dodecanoyl-[acp] + a malonyl-[acp] | intracellular | 2.3.1.41 | MetaCyc_GI3G_2563_MONOMER | -
MNXR37881_i | CO(2) + a 3-oxo-octanoyl-[acp] + holo-[acyl-carrier protein] <=> a malonyl-[acp] + a hexanoyl-[acp] | intracellular | 2.3.1.41 | MetaCyc_GI3G_2563_MONOMER | -
MNXR24531_i | CoA + CO(2) + a 3-oxo-behenoyl-[acp] <=> icosanoyl-CoA(4-) + a malonyl-[acp] | intracellular | 2.3.1.41 | MetaCyc_GI3G_1367_MONOMER or MetaCyc_GI3G_2563_MONOMER | -
MNXR37882_i | CO(2) + a 3-oxo-decanoyl-[acp] + holo-[acyl-carrier protein] <=> an octanoyl-[acp] + a malonyl-[acp] | intracellular | 2.3.1.41 | MetaCyc_GI3G_2563_MONOMER | -
MNXR63794_i | H(+) + an octanoyl-[acp] + malonyl-CoA <=> CoA + CO(2) + a 3-oxo-decanoyl-[acp] | intracellular | 2.3.1.41 | MetaCyc_GI3G_2563_MONOMER | -
MNXR23871_i | H(+) + NADPH + a 3-oxo-decanoyl-[acp] <=> NADP(+) + an (R)-3-hydroxydecanoyl-[acp] | intracellular | 1.1.1.100 | - | -
MNXR20342_i | H2O + a trans-Δ2-decenoyl-[acp] <=> an (R)-3-hydroxydecanoyl-[acp] | intracellular | 4.2.1.59 | - | -
MNXR23932_i | H(+) + a 3-oxo-stearoyl-[acp] + NADPH <=> a (R)-3-hydroxystearoyl-[acp] + NADP(+) | intracellular | 1.1.1.100 | - | -
MNXR23933_i | a trans-octadec-2-enoyl-[acp] + H2O <=> a (R)-3-hydroxystearoyl-[acp] | intracellular | 4.2.1.59 | - | -
MNXR23882_i | H(+) + NADPH + a 3-oxo-palmitoyl-[acp] <=> an (R)-3-hydroxypalmitoyl-[acp] + NADP(+) | intracellular | 1.1.1.100 | - | -
MNXR20008_i | H2O + a trans hexadecenoyl-[acp] <=> an (R)-3-hydroxypalmitoyl-[acp] | intracellular | 4.2.1.59 | - | -
MNXR23878_i | H(+) + NADPH + a 3-oxo-myristoyl-[acp] <=> NADP(+) + an (3R)-3-hydroxymyristoyl-[acp] | intracellular | 1.1.1.100 | - | -
MNXR38093_i | H(+) + UDP-2,3-bis(3-hydroxytetradecanoyl)-D-glucosamine(2-) + holo-[acyl-carrier protein] <=> UDP-3-O-[(3R)-3-hydroxytetradecanoyl]-D-glucosamine(1-) + an (3R)-3-hydroxymyristoyl-[acp] | intracellular | 2.3.1.191 | MetaCyc_GI3G_3562_MONOMER | -
MNXR23879_i | H2O + a trans tetradec-2-enoyl-[acp] <=> an (3R)-3-hydroxymyristoyl-[acp] | intracellular | 4.2.1.59 | MetaCyc_GI3G_3561_MONOMER | -
MNXR23874_i | H(+) + NADPH + a 3-oxo-dodecanoyl-[acp] <=> a (R)-3-hydroxydodecanoyl-[acp] + NADP(+) | intracellular | 1.1.1.100 | - | -
MNXR23875_i | H2O + a trans dodec-2-enoyl-[acp] <=> a (R)-3-hydroxydodecanoyl-[acp] | intracellular | 4.2.1.59 | - | -
MNXR23868_i | H(+) + NADPH + a 3-oxo-octanoyl-[acp] <=> a (R)-3-hydroxyoctanoyl-[acp] + NADP(+) | intracellular | 1.1.1.100 | - | -
MNXR20007_i | H2O + a trans oct-2-enoyl-[acp] <=> a (R)-3-hydroxyoctanoyl-[acp] | intracellular | 4.2.1.59 | - | -
MNXR23861_i | H(+) + NADPH + an acetoacetyl-[acp] <=> NADP(+) + a (R)-3-hydroxybutanoyl-[acp] | intracellular | 1.1.1.100 | - | -
MNXR20006_i | H2O + a crotonyl-[acp] <=> a (R)-3-hydroxybutanoyl-[acp] | intracellular | 4.2.1.59 | - | -
MNXR23864_i | H(+) + NADPH + a 3-oxo-hexanoyl-[acp] <=> an (R)-3-hydroxyhexanoyl-[acp] + NADP(+) | intracellular | 1.1.1.100 | - | -
MNXR23865_i | H2O + a trans hex-2-enoyl-[acp] <=> an (R)-3-hydroxyhexanoyl-[acp] | intracellular | 4.2.1.59 | - | -
hexadecanal:NADP+ delta2-oxidoreductase | H(+) + trans-hexadec-2-enal + NADPH <=> NADP(+) + hexadecanal | intracellular | 1.3.1.27 | MetaCyc_GI3G_3065_MONOMER | -
n-alkanal:NADP+ 2-oxidoreductase | H(+) + a 2-alkenal + NADPH <=> an n-alkanal + NADP(+) | intracellular | 1.3.1.74 | MetaCyc_GI3G_3065_MONOMER | -
RXN-13991 | a 7,8-dihydroxy-long-chain acyl-[acp]: + dioxygen + a reduced flavodoxin <=> 7-oxoheptanoyl-[acyl-carrier-protein]: + an n-alkanal + 2 H2O + an oxidized flavodoxin | intracellular | - | - | -
RXN-13834 | acyl-[acyl-carrier protein] + 2 a reduced flavodoxin + 3 dioxygen <=> a pimelyl-[acp] + an n-alkanal + 2 an oxidized flavodoxin + 3 H2O + H(+) | intracellular | - | - | -
MNXR37414_i | H(+) + a pimelyl-[acp] + L-alanine zwitterion <=> 8-amino-7-oxononanoic acid zwitterion + CO(2) + holo-[acyl-carrier protein] | intracellular | 2.3.1.47 | MetaCyc_GI3G_728_MONOMER or MetaCyc_GI3G_2923_MONOMER | -
MNXR37883_i | CO(2) + a 3-oxo-dodecanoyl-[acp] + holo-[acyl-carrier protein] <=> a decanoyl-[acp] + a malonyl-[acp] | intracellular | 2.3.1.41 | MetaCyc_GI3G_2563_MONOMER | -
MNXR63795_i | H(+) + a decanoyl-[acp] + malonyl-CoA <=> CoA + CO(2) + a 3-oxo-dodecanoyl-[acp] | intracellular | 2.3.1.41 | MetaCyc_GI3G_2563_MONOMER | -
MNXR61836_i | H(+) + glycine + succinyl-CoA <=> CoA + CO(2) + 5-aminolevulinate | intracellular | 2.3.1.37 | - | -
MNXR11510_i | 2 H(+) + urea-1-carboxylate + ADP + phosphate <=> urea + CO(2) + H2O + ATP | intracellular | 6.3.4.6 | - | -
MNXR63796_i | H(+) + a dodecanoyl-[acp] + malonyl-CoA <=> CoA + CO(2) + a 3-oxo-myristoyl-[acp] | intracellular | 2.3.1.41 | MetaCyc_GI3G_2563_MONOMER | -
MNXR63792_i | H(+) + a butyryl-[acp] + malonyl-CoA <=> CoA + CO(2) + a 3-oxo-hexanoyl-[acp] | intracellular | 2.3.1.41 | MetaCyc_GI3G_2563_MONOMER | -
MNXR37880_i | CO(2) + a 3-oxo-hexanoyl-[acp] + holo-[acyl-carrier protein] <=> a butyryl-[acp] + a malonyl-[acp] | intracellular | 2.3.1.41 | MetaCyc_GI3G_2563_MONOMER | -
MNXR23948_i | H(+) + NADH(2-) + a crotonyl-[acp] <=> a butyryl-[acp] + NAD(+) | intracellular | 1.3.1.9 | - | -
MNXR24159_i | NADH(2-) + Ox-Hybrid-Cluster-Proteins <=> Red-Hybrid-Cluster-Proteins + NAD(+) | intracellular | 1.-.-.- | MetaCyc_GI3G_2780_MONOMER | -
4-(phosphonooxy)threonine:NAD oxidoreductase | NADH(2-) + 3-ammonio-2-oxopropyl phosphate(1-) + CO(2) <=> 4-(phosphonooxy)-L-threonine + NAD(+) | intracellular | 1.1.1.262 | MetaCyc_GI3G_3685_MONOMER | -
MNXR23982_i | H2O + dimethyl sulfide + NAD(+) <=> H(+) + NADH(2-) + dimethyl sulfoxide | intracellular | - | MetaCyc_GI3G_2085_MONOMER or MetaCyc_GI3G_2086_MONOMER or MetaCyc_GI3G_2755_MONOMER or MetaCyc_GI3G_2756_MONOMER | -
MNXR52032_i | H2O + dimethyl sulfide + a menaquinone <=> a menaquinol + dimethyl sulfoxide | intracellular | 1.8.5.3 | MetaCyc_GI3G_2085_MONOMER or MetaCyc_GI3G_2086_MONOMER or MetaCyc_GI3G_2087_MONOMER or MetaCyc_GI3G_2088_MONOMER or MetaCyc_GI3G_2755_MONOMER or MetaCyc_GI3G_2756_MONOMER or MetaCyc_GI3G_2757_MONOMER | -
MNXR63898_i | 2 H(+) + H2 + a menaquinone <=> 2 H(+) + a menaquinol | intracellular | 1.12.99.6 | MetaCyc_GI3G_710_MONOMER or MetaCyc_GI3G_711_MONOMER or MetaCyc_GI3G_712_MONOMER or MetaCyc_GI3G_1222_MONOMER or MetaCyc_GI3G_2676_MONOMER or MetaCyc_GI3G_709_MONOMER or MetaCyc_GI3G_2679_MONOMER | -
MNXR52433_i | H2O + trimethylamine + a menaquinone <=> H(+) + a menaquinol + trimethylamine N-oxide | intracellular | 1.7.2.3 | MetaCyc_GI3G_2652_MONOMER | -
MNXR52426_i | 2 H(+) + nitrite + H2O + a menaquinone <=> 2 H(+) + nitrate + a menaquinol | intracellular | 1.7.5.1 | MetaCyc_GI3G_1482_MONOMER or MetaCyc_GI3G_2234_MONOMER or MetaCyc_GI3G_2452_MONOMER | -
MNXR52040_i | 2 H(+) + formate + a menaquinone <=> H(+) + CO(2) + a menaquinol | intracellular | 1.1.5.6 | MetaCyc_GI3G_2227_MONOMER or MetaCyc_GI3G_4226_MONOMER | -
MNXR63917_i | 5 H(+) + NADH(2-) + a menaquinone <=> 4 H(+) + a menaquinol + NAD(+) | intracellular | 1.6.5.- | MetaCyc_GI3G_1404_MONOMER | -
MNXR52112_i | succinate(2-) + a menaquinone <=> a menaquinol + fumarate(2-) | intracellular | 1.3.5.4 | MetaCyc_GI3G_3891_MONOMER or MetaCyc_GI3G_3946_MONOMER or MetaCyc_GI3G_3947_MONOMER | -
MNXR62553_i | H2O + dinitrogen oxide + a menaquinone <=> 2 nitric oxide + a menaquinol | intracellular | 1.7.5.2 | MetaCyc_GI3G_1022_MONOMER | -
MNXR52452_i | a menaquinol + oxaloacetate <=> a menaquinone + (S)-malate | intracellular | 1.1.5.4 | - | -
MNXR63934_i | protoporphyrinogen(2-) + 3 a menaquinone <=> 3 a menaquinol + Protoporphyrin | intracellular | 1.3.5.3 | MetaCyc_GI3G_4267_MONOMER | -
MNXR37177_i | a quinone + (S)-malate <=> a quinol + oxaloacetate | intracellular | 1.1.5.4 | MetaCyc_GI3G_479_MONOMER or MetaCyc_GI3G_1478_MONOMER | -
NADPH:quinone oxidoreductase | H(+) + a quinone + NADPH <=> a quinol + NADP(+) | intracellular | 1.6.5.10, 1.6.5.2 | MetaCyc_GI3G_463_MONOMER or MetaCyc_GI3G_682_MONOMER | -
NADPH2:quinone oxidoreductase | a quinone + NADPH <=> NADP(+) + semiquinone | intracellular | 1.6.5.5 | MetaCyc_GI3G_463_MONOMER | -
2-dehydro-D-gluconate:NADP+ 2-oxidoreductase | H(+) + NADPH + 2,5-didehydro-D-gluconate <=> NADP(+) + 2-dehydro-D-gluconate | intracellular | 1.1.1.274 | MetaCyc_GI3G_3533_MONOMER or MetaCyc_GI3G_697_MONOMER | -
MNXR22342_i | H(+) + NADPH + 3-[(3aS,4S,7aS)-7a-methyl-1,5-dioxo-octahydro-1H-inden-4-yl]propanoyl-CoA <=> 5-hydroxy-3-[(3aS,4S,5R,7aS)-7a-methyl-1,5-dioxo-octahydro-1H-inden-4-yl]propanoyl-CoA + NADP(+) | intracellular | 1.1.1.145 | - | -
MNXR62680_i | AH2 + (2E)-3-[(3aS,4S,5R,7aS)-5-hydroxy-7a-methyl-1-oxo-octahydro-1H-inden-4-yl]prop-2-enoyl-CoA <=> 5-hydroxy-3-[(3aS,4S,5R,7aS)-7a-methyl-1,5-dioxo-octahydro-1H-inden-4-yl]propanoyl-CoA + an oxidized electron acceptor | intracellular | 1.3.99.- | - | -
ammonia:acceptor oxidoreductase | AH2 + hydroxylamine <=> NH4(+) + H2O + an oxidized electron acceptor | intracellular | 1.7.99.1 | MetaCyc_GI3G_2779_MONOMER | -
MNXR62777_i | H(+) + AH2 + N-methylmyosmine <=> (S)-nicotine + an oxidized electron acceptor | intracellular | 1.3.99.- | - | -
MNXR62780_i | H2O + an oxidized electron acceptor + 4-oxo-4-(pyridin-3-yl)butanoate <=> AH2 + 4-(6-hydroxypyridin-3-yl)-4-oxobutanoate | intracellular | - | - | -
MNXR62000_i | pyruvate + AH2 <=> (S)-lactate + an oxidized electron acceptor | intracellular | - | MetaCyc_GI3G_104_MONOMER | -
NADH:acceptor oxidoreductase | H(+) + NADH(2-) + an oxidized electron acceptor <=> AH2 + NAD(+) | intracellular | 1.6.99.3, 1.6.99.5 | MetaCyc_GI3G_1402_MONOMER or MetaCyc_GI3G_1405_MONOMER or MetaCyc_GI3G_1407_MONOMER or MetaCyc_GI3G_1409_MONOMER or MetaCyc_GI3G_1411_MONOMER or MetaCyc_GI3G_1010_MONOMER or MetaCyc_GI3G_1221_MONOMER or MetaCyc_GI3G_1223_MONOMER or MetaCyc_GI3G_1225_MONOMER or MetaCyc_GI3G_1403_MONOMER or MetaCyc_GI3G_1406_MONOMER or MetaCyc_GI3G_1408_MONOMER or MetaCyc_GI3G_1410_MONOMER or MetaCyc_GI3G_1412_MONOMER or MetaCyc_GI3G_1413_MONOMER or MetaCyc_GI3G_1414_MONOMER | -
donor:hydrogen-peroxide oxidoreductase | 2 H2O + an oxidized electron acceptor <=> hydrogen peroxide + AH2 | intracellular | 1.11.1.16, 1.11.1.21, 1.11.1.7 | MetaCyc_GI3G_4174_MONOMER | -
(R)-2-hydroxy-acid:acceptor 2-oxidoreductase | pyruvate + AH2 <=> (R)-lactate + an oxidized electron acceptor | intracellular | 1.1.99.6 | MetaCyc_GI3G_1370_MONOMER | -
formate:acceptor oxidoreductase | H(+) + formate + an oxidized electron acceptor <=> CO(2) + AH2 | intracellular | 1.1.99.33 | MetaCyc_GI3G_2228_MONOMER or MetaCyc_GI3G_4034_MONOMER or MetaCyc_GI3G_4038_MONOMER or MetaCyc_GI3G_4225_MONOMER or MetaCyc_GI3G_4226_MONOMER | -
MNXR61909_i | crotonobetainyl-CoA + AH2 <=> gamma-butyrobetainyl-CoA + an oxidized electron acceptor | intracellular | 1.3.99.- | MetaCyc_GI3G_3698_MONOMER | -
MNXR63868_i | 4-(trimethylammonio)butanoate + L-carnitinyl-CoA <=> (R)-carnitine + gamma-butyrobetainyl-CoA | intracellular | 2.8.3.- | MetaCyc_GI3G_3699_MONOMER | -
MNXR62007_i | diphosphate(3-) + AMP + L-carnitinyl-CoA <=> CoA + (R)-carnitine + ATP | intracellular | 6.2.1.- | MetaCyc_GI3G_3700_MONOMER | -
AMP,sulfite:acceptor oxidoreductase (adenosine-5'-phosphosulfate-forming) | 2 H(+) + AMP + HSO(3)(-) + an oxidized electron acceptor <=> AH2 + adenosine 5'-phosphosulfate | intracellular | 1.8.99.2 | MetaCyc_GI3G_971_MONOMER | -
MNXR62255_i | 2 H(+) + ascorbate + an oxidized electron acceptor <=> AH2 + Ascorbate radical | intracellular | - | - | -
MNXR63289_i | H(+) + 2-acetyllactate + an oxidized electron acceptor <=> CO(2) + butane-2,3-dione + AH2 | intracellular | - | - | -
NADPH:acceptor oxidoreductase | H(+) + NADPH + an oxidized electron acceptor <=> AH2 + NADP(+) | intracellular | 1.6.99.1, 1.6.99.6 | MetaCyc_GI3G_682_MONOMER | -
reduced-riboflavin:NADP+ oxidoreductase | 2 H(+) + riboflavin + NADPH <=> H(+) + reduced riboflavin + NADP(+) | intracellular | 1.5.1.30, 1.5.1.41 | MetaCyc_GI3G_2714_MONOMER or MetaCyc_GI3G_4273_MONOMER or MetaCyc_GI3G_4398_MONOMER | -
MNXR62451_i | H(+) + NADPH + a stearoyl-[acp] <=> octadecanal + NADP(+) + holo-[acyl-carrier protein] | intracellular | 1.2.1.80 | - | -
MNXR64018_i | a cis-delta19-C38:1-[acp] + a malonyl-[acp] <=> a cis-delta21-3-oxo-C40:1-[acp] + CO(2) + holo-[acyl-carrier protein] | intracellular | 2.3.1.41 | MetaCyc_GI3G_2563_MONOMER | -
RXN3O-1803 | a palmitoyl-[acp] + a malonyl-[acp] <=> a 3-oxo-stearoyl-[acp] + CO(2) + holo-[acyl-carrier protein] | intracellular | - | MetaCyc_GI3G_2563_MONOMER | -
MNXR63788_i | H(+) + a palmitoyl-[acp] + malonyl-CoA <=> a 3-oxo-stearoyl-[acp] + CoA + CO(2) | intracellular | 2.3.1.41 | MetaCyc_GI3G_2563_MONOMER | -
MNXR7076_i | H(+) + (3E)-5-oxopent-3-ene-1,2,5-tricarboxylate <=> CO(2) + 2-oxohept-3-enedioate | intracellular | 4.1.1.68 | MetaCyc_GI3G_3787_MONOMER | -
MNXR37316_i | a 3-oxo-cis-Δ9-hexadecenoyl-[acp] + CO(2) + holo-[acyl-carrier protein] <=> a cis-Δ7-tetradecenoyl-[acp] + a malonyl-[acp] | intracellular | 2.3.1.41 | MetaCyc_GI3G_2563_MONOMER | -
MNXR20967_i | H(+) + a trans-Δ3-cis-Δ7-tetradecenoyl-[acp] + NADPH <=> a cis-Δ7-tetradecenoyl-[acp] + NADP(+) | intracellular | 1.3.1.10 | - | -
MNXR24130_i | H(+) + a 3-oxo-cis-Δ5-dodecenoyl-[acp] + NADPH <=> a 3R-hydroxy cis Δ5-dodecenoyl-[acp] + NADP(+) | intracellular | 1.1.1.100 | - | -
MNXR24131_i | a trans-Δ3-cis-Δ5-dodecenoyl-[acp] + H2O <=> a 3R-hydroxy cis Δ5-dodecenoyl-[acp] | intracellular | 4.2.1.59 | - | -
MNXR24132_i | H(+) + a trans-Δ3-cis-Δ5-dodecenoyl-[acp] + NADPH <=> a cis-Δ5-dodecenoyl-[acp] + NADP(+) | intracellular | 1.3.1.10 | - | -
MNXR37315_i | a 3-oxo-cis-Δ7-tetradecenoyl-[acp] + CO(2) + holo-[acyl-carrier protein] <=> a cis-Δ5-dodecenoyl-[acp] + a malonyl-[acp] | intracellular | 2.3.1.41 | MetaCyc_GI3G_2563_MONOMER | -
MNXR64033_i | a cis-delta7-C26:1-[acp] + a malonyl-[acp] <=> a cis-delta9-3-oxo-C28:1-[acp] + CO(2) + holo-[acyl-carrier protein] | intracellular | 2.3.1.41 | MetaCyc_GI3G_2563_MONOMER | -
MNXR38007_i | 1-palmitoyl-sn-glycerol 3-phosphate + a palmitoyl-[acp] <=> dipalmitoyl phosphatidate + holo-[acyl-carrier protein] | intracellular | 2.3.1.51 | MetaCyc_GI3G_692_MONOMER | -
MNXR37413_i | a 3-oxo-pimelyl-[acp] methyl ester + CO(2) + holo-[acyl-carrier protein] <=> a glutaryl-[acp] methyl ester + a malonyl-[acp] | intracellular | 2.3.1.41 | MetaCyc_GI3G_2563_MONOMER | -
MNXR21508_i | H(+) + an enoylglutaryl-[acp] methyl ester + NADPH <=> a glutaryl-[acp] methyl ester + NADP(+) | intracellular | 1.3.1.10 | - | -
hydrogen:NADP+ oxidoreductase | H(+) + NADPH <=> NADP(+) + H2 | intracellular | 1.12.1.2, 1.12.1.3 | MetaCyc_GI3G_710_MONOMER or MetaCyc_GI3G_711_MONOMER or MetaCyc_GI3G_712_MONOMER or MetaCyc_GI3G_1222_MONOMER or MetaCyc_GI3G_2676_MONOMER | -
Hydrogen:NAD+ oxidoreductase | H(+) + NADH(2-) <=> NAD(+) + H2 | intracellular | 1.12.1.2, 1.8.1.15 | MetaCyc_GI3G_710_MONOMER or MetaCyc_GI3G_711_MONOMER or MetaCyc_GI3G_712_MONOMER or MetaCyc_GI3G_1222_MONOMER or MetaCyc_GI3G_2676_MONOMER | -
MNXR62576_i | 2 H(+) + a reduced hydrogenase 3 <=> an oxidized hydrogenase 3 + H2 | intracellular | - | MetaCyc_GI3G_710_MONOMER or MetaCyc_GI3G_711_MONOMER or MetaCyc_GI3G_712_MONOMER or MetaCyc_GI3G_1222_MONOMER or MetaCyc_GI3G_2676_MONOMER | -
MNXR22038_i | H(+) + a reduced hydrogenase 3 + CO(2) <=> an oxidized hydrogenase 3 + formate | intracellular | - | MetaCyc_GI3G_2228_MONOMER or MetaCyc_GI3G_4038_MONOMER or MetaCyc_GI3G_4225_MONOMER | -
Formyl-L-methionyl peptide amidohydrolase | H2O + formyl-L-methionyl peptide <=> H(+) + formate + methionyl peptide | intracellular | 3.5.1.88 | MetaCyc_GI3G_429_MONOMER | -
MNXR63855_i | formate + oxalyl-CoA(5-) <=> oxalate(2-) + formyl-CoA | intracellular | 2.8.3.16 | MetaCyc_GI3G_1332_MONOMER | -
MNXR62057_i | H(+) + oxalyl-CoA(5-) <=> CO(2) + formyl-CoA | intracellular | 4.1.1.8 | MetaCyc_GI3G_1333_MONOMER | -
MNXR61948_i | H2O + formyl-CoA <=> H(+) + CoA + formate | intracellular | 3.1.2.10 | - | -
glycinamide ribonucleotide transformylase | H(+) + N(2)-formyl-N(1)-(5-phospho-D-ribosyl)glycinamide(2-) + ADP + phosphate <=> ATP + formate + N(1)-(5-phospho-D-ribosyl)glycinamide(1-) | intracellular | 2.1.2.- | MetaCyc_GI3G_1207_MONOMER | -
GTP 7,8-8,9-dihydrolase | H2O + GTP <=> H(+) + formate + 7,8-dihydroneopterin 3'-triphosphate(4-) | intracellular | 3.5.4.16 | MetaCyc_GI3G_1534_MONOMER | -
MNXR20438_i | 7,8-dihydroneopterin 3'-triphosphate(4-) <=> 7,8-dihydromonapterin triphosphate | intracellular | 5.-.-.- | MetaCyc_GI3G_654_MONOMER | -
MNXR63939_i | 3 H2O + 7,8-dihydromonapterin triphosphate <=> 2 H(+) + 7,8-dihydromonapterin + 3 phosphate | intracellular | - | - | -
MNXR62226_i | glycolaldehyde + 2-amino-6-(hydroxymethyl)-7,8-dihydropteridin-4-ol <=> 7,8-dihydromonapterin | intracellular | 4.1.2.25 | MetaCyc_GI3G_654_MONOMER | -
MNXR63938_i | H(+) + NADPH + 7,8-dihydromonapterin <=> tetrahydromonapterin + NADP(+) | intracellular | 1.5.1.- | MetaCyc_GI3G_2069_MONOMER | -
RXN-14050 | 1-pyrroline-3-hydroxy-5-carboxylate + NADP(+) + 2 H2O <=> NADPH + H(+) + 4-hydroxy-L-glutamate: C5H8NO5 | intracellular | - | MetaCyc_GI3G_2635_MONOMER | -
MNXR9994_i | H(+) + 3alpha,12alpha-dihydroxy-7-oxo-5beta-cholanate + NADPH <=> 7-epicholate + NADP(+) | intracellular | 1.1.1.201 | - | -
12beta-hydroxysteroid:NADP+ 12-oxidoreductase | H(+) + 3alpha,7alpha-dihydroxy-12-oxo-5beta-cholanate + NADPH <=> 3alpha,7alpha,12beta-trihydroxy-5beta-cholanate + NADP(+) | intracellular | 1.1.1.238 | - | -
3alpha,7alpha,12alpha-trihydroxy-5beta-cholanate:NADP+ 12-oxidoreductase | H(+) + 3alpha,7alpha-dihydroxy-12-oxo-5beta-cholanate + NADPH <=> cholate + NADP(+) | intracellular | 1.1.1.176 | - | -
MNXR21502_i | H(+) + NADH(2-) + 3-dehydrocholate <=> cholate + NAD(+) | intracellular | 1.1.1.- | - | -
3alpha,7alpha,12alpha-Trihydroxy-5beta-cholanate:NAD+ 7-oxidoreductase | H(+) + NADH(2-) + 3alpha,12alpha-dihydroxy-7-oxo-5beta-cholanate <=> cholate + NAD(+) | intracellular | 1.1.1.159 | MetaCyc_GI3G_2056_MONOMER | -
MNXR64148_i | H2O + fatty aldehyde + NAD(+) <=> 2 H(+) + NADH(2-) + a straight chain 2,3,4-saturated fatty acid | intracellular | 1.2.1.- | - | -
MNXR64149_i | diphosphate(3-) + AMP + a straight chain 2,3,4-saturated fatty acyl CoA <=> CoA + ATP + a straight chain 2,3,4-saturated fatty acid | intracellular | 6.2.1.- | MetaCyc_GI3G_731_MONOMER or MetaCyc_GI3G_1871_MONOMER | -
RXN66-479 | phytenal: C20H38O + NAD(+) + H2O <=> phytenate: C20H37O2 + NADH(2-) + 2 H(+) | intracellular | - | - | -
MNXR23954_i | H(+) + NADH(2-) + a trans hexadecenoyl-[acp] <=> a palmitoyl-[acp] + NAD(+) | intracellular | 1.3.1.9 | - | -
MNXR37887_i | H2O + a palmitoyl-[acp] <=> H(+) + palmitate + holo-[acyl-carrier protein] | intracellular | 3.1.2.14 | - | -
MNXR63931_i | a 1,2-diacylglycerol-3-phosphate + holo-[acyl-carrier protein] <=> 1-acyl-sn-glycerol 3-phosphate + a 2,3,4-saturated fatty acyl-[acp] | intracellular | 2.3.1.51 | MetaCyc_GI3G_692_MONOMER | -
acyl-ACP:1-acyl-sn-glycerol-3-phosphate 2-O-acyltransferase | a 1,2-diacylglycerol-3-phosphate + holo-[acyl-carrier protein] <=> 1-acyl-sn-glycerol 3-phosphate + acyl-[acyl-carrier protein] | intracellular | 2.3.1.51 | MetaCyc_GI3G_692_MONOMER | -
acyl-ACP:sn-glycerol-3-phosphate 1-O-acyltransferase | sn-glycerol 3-phosphate(2-) + acyl-[acyl-carrier protein] <=> 1-acyl-sn-glycerol 3-phosphate + holo-[acyl-carrier protein] | intracellular | 2.3.1.15 | MetaCyc_GI3G_653_MONOMER or MetaCyc_GI3G_2564_MONOMER or MetaCyc_GI3G_4077_MONOMER | -
MNXR64084_i | a cis-delta15-C34:1-[acp] + a malonyl-[acp] <=> a cis-delta17-3-oxo-C36:1-[acp] + CO(2) + holo-[acyl-carrier protein] | intracellular | 2.3.1.41 | MetaCyc_GI3G_2563_MONOMER | -
MNXR36837_i | CO(2) + a 3-oxoacyl-[acp] + holo-[acyl-carrier protein] <=> a 2,3,4-saturated fatty acyl-[acp] + a malonyl-[acp] | intracellular | 2.3.1.41 | MetaCyc_GI3G_1367_MONOMER or MetaCyc_GI3G_2559_MONOMER or MetaCyc_GI3G_2563_MONOMER | -
MNXR20330_i | H(+) + NADH(2-) + a trans-2-enoyl-[acyl-carrier protein] <=> a 2,3,4-saturated fatty acyl-[acp] + NAD(+) | intracellular | 1.3.1.9 | - | -
MNXR20331_i | H(+) + a trans-2-enoyl-[acyl-carrier protein] + NADPH <=> NADP(+) + a 2,3,4-saturated fatty acyl-[acp] | intracellular | 1.3.1.10 | - | -
MNXR63930_i | ATP + fatty acid anion + holo-[acyl-carrier protein] <=> diphosphate(3-) + AMP + a 2,3,4-saturated fatty acyl-[acp] | intracellular | 6.2.1.20 | MetaCyc_GI3G_895_MONOMER | -
MNXR2010_i | diphosphate(3-) + AMP + oleoyl-CoA(4-) <=> CoA + ATP + oleate | intracellular | 6.2.1.3 | MetaCyc_GI3G_731_MONOMER or MetaCyc_GI3G_1871_MONOMER | -
MNXR22988_i | diphosphate(3-) + AMP + acyl-CoA <=> CoA + ATP + oleate | intracellular | 6.2.1.3 | MetaCyc_GI3G_731_MONOMER or MetaCyc_GI3G_1871_MONOMER | -
MNXR62631_i | H2O + a dietary all-trans-retinyl ester <=> oleate + all-trans-retinol | intracellular | 3.1.1.3 | MetaCyc_GI3G_1735_MONOMER or MetaCyc_GI3G_3461_MONOMER | -
MNXR22237_i | H2O + an all-trans-retinyl ester <=> oleate + all-trans-retinol | intracellular | 3.1.1.1 | MetaCyc_GI3G_303_MONOMER or MetaCyc_GI3G_1533_MONOMER or MetaCyc_GI3G_3342_MONOMER | -
MNXR62726_i | diphosphate(3-) + AMP + eicosapentaenoyl-CoA <=> CoA + all-cis-5,8,11,14,17-icosapentaenoate + ATP | intracellular | 6.2.1.3 | MetaCyc_GI3G_731_MONOMER or MetaCyc_GI3G_1871_MONOMER | -
MNXR62670_i | 2 H(+) + 3-oxocholest-4-en-26-oate + CoA + ATP <=> diphosphate(3-) + AMP + 3-oxocholest-4-en-26-oyl-CoA | intracellular | 6.2.1.3 | MetaCyc_GI3G_731_MONOMER or MetaCyc_GI3G_1871_MONOMER | -
MNXR55347_i | diphosphate(3-) + AMP + α-linolenoyl-CoA <=> CoA + ATP + alpha-linolenate | intracellular | 6.2.1.3 | MetaCyc_GI3G_731_MONOMER or MetaCyc_GI3G_1871_MONOMER | -
MNXR22341_i | diphosphate(3-) + AMP + 3-[(3aS,4S,7aS)-7a-methyl-1,5-dioxo-octahydro-1H-inden-4-yl]propanoyl-CoA <=> CoA + ATP + 9,17-dioxo-1,2,3,4,10,19-hexanorandrostan-5-oate | intracellular | 6.2.1.3 | MetaCyc_GI3G_731_MONOMER or MetaCyc_GI3G_1871_MONOMER | -
MNXR64141_i | diphosphate(3-) + AMP + a 3-methyl-branched 2,3,4-saturated fatty acyl-CoA <=> CoA + ATP + a 3-methyl-branched 2,3,4-saturated fatty acid | intracellular | 6.2.1.- | MetaCyc_GI3G_731_MONOMER or MetaCyc_GI3G_1871_MONOMER | -
MNXR2015_i | diphosphate(3-) + AMP + linoleoyl-CoA(4-) <=> CoA + linoleate + ATP | intracellular | 6.2.1.3 | MetaCyc_GI3G_731_MONOMER or MetaCyc_GI3G_1871_MONOMER | -
RXN66-483 | a 2-methyl branched 2,3,4-saturated fatty acid: + CoA + ATP <=> a 2-methyl branched 2,3,4-saturated fatty acyl-CoA: + diphosphate(3-) + AMP | intracellular | - | MetaCyc_GI3G_731_MONOMER or MetaCyc_GI3G_1871_MONOMER | -
MNXR1994_i | caprate + CoA + ATP <=> diphosphate(3-) + AMP + decanoyl-CoA | intracellular | 6.2.1.3 | MetaCyc_GI3G_731_MONOMER or MetaCyc_GI3G_1871_MONOMER | -
MNXR1984_i | H2O + decanoyl-CoA <=> H(+) + caprate + CoA | intracellular | 3.1.2.2, 3.1.2.20 | - | -
MNXR63112_i | an oxidized electron-transfer flavoprotein + decanoyl-CoA <=> a reduced electron-transfer flavoprotein + trans-dec-2-enoyl-CoA | intracellular | 1.3.8.7 | MetaCyc_GI3G_1978_MONOMER or MetaCyc_GI3G_3473_MONOMER | -
MNXR36760_i | an oxidized electron-transfer flavoprotein + 2-methylbutanoyl-CoA <=> a reduced electron-transfer flavoprotein + 2-methylbut-2-enoyl-CoA | intracellular | 1.3.8.5 | - | -
MNXR63858_i | an oxidized electron-transfer flavoprotein + isovaleryl-CoA <=> a reduced electron-transfer flavoprotein + 3-methylcrotonyl-CoA | intracellular | 1.3.8.4 | MetaCyc_GI3G_3911_MONOMER | -
MNXR62459_i | an oxidized electron-transfer flavoprotein + a medium-chain 2,3,4-saturated fatty acyl CoA <=> a reduced electron-transfer flavoprotein + a medium-chain trans-2,3-dehydroacyl-CoA | intracellular | 1.3.8.7 | MetaCyc_GI3G_1978_MONOMER or MetaCyc_GI3G_3473_MONOMER | -
MNXR61857_i | an oxidized electron-transfer flavoprotein + a 2,3,4-saturated fatty acyl CoA <=> a reduced electron-transfer flavoprotein + a trans-2-enoyl-CoA | intracellular | 1.3.8.- | MetaCyc_GI3G_1978_MONOMER or MetaCyc_GI3G_3473_MONOMER | -
MNXR20180_i | crotonoyl-CoA(4-) + a reduced electron-transfer flavoprotein <=> an oxidized electron-transfer flavoprotein + butanoyl-CoA | intracellular | 1.3.8.1 | - | -
MNXR61470_i | a reduced electron-transfer flavoprotein + L-glutamine residue <=> an ubiquinol + an oxidized electron-transfer flavoprotein | intracellular | 1.5.5.1 | MetaCyc_GI3G_967_MONOMER | -
MNXR63900_i | L-glutamine residue + sn-glycerol 3-phosphate(2-) <=> an ubiquinol + glycerone phosphate | intracellular | 1.1.5.3 | MetaCyc_GI3G_290_MONOMER or MetaCyc_GI3G_1446_MONOMER or MetaCyc_GI3G_1448_MONOMER | -
MNXR63907_i | 8 H(+) + 2 H2O + 2 L-glutamine residue <=> 8 H(+) + 2 an ubiquinol + dioxygen | intracellular | 1.10.3.10 | MetaCyc_GI3G_3273_MONOMER or MetaCyc_GI3G_3275_MONOMER or MetaCyc_GI3G_3276_MONOMER | -
MNXR61449_i | 2 a reduced c-type cytochrome + L-glutamine residue <=> an ubiquinol + 2 ferricytochrome c | intracellular | 1.10.2.2 | - | -
MNXR64189_i | succinate(2-) + L-glutamine residue <=> an ubiquinol + fumarate(2-) | intracellular | 1.3.5.1 | MetaCyc_GI3G_2995_MONOMER | -
MNXR22505_i | L-canavanine + fumarate(2-) <=> canavaninosuccinate | intracellular | 4.3.2.1 | MetaCyc_GI3G_4157_MONOMER | -
MNXR20784_i | H(+) + canavaninosuccinate + diphosphate(3-) + AMP <=> O-ureidohomoserine + ATP + L-aspartate(1-) | intracellular | 6.3.4.5 | MetaCyc_GI3G_537_MONOMER | -
MNXR23556_i | carbamoyl phosphate(2-) + L-canaline <=> O-ureidohomoserine + phosphate | intracellular | 2.1.3.- | MetaCyc_GI3G_853_MONOMER or MetaCyc_GI3G_3844_MONOMER | -
MNXR61472_i | H2O + 2 ferricytochrome c + trimethylamine <=> 2 H(+) + 2 a reduced c-type cytochrome + trimethylamine N-oxide | intracellular | 1.7.2.3 | MetaCyc_GI3G_2652_MONOMER | -
MNXR61999_i | (S)-lactate + 2 ferricytochrome c <=> 2 a reduced c-type cytochrome + pyruvate | intracellular | 1.1.2.3 | MetaCyc_GI3G_104_MONOMER | -
MNXR61915_i | 2 H2O + 2 ferricytochrome c <=> 2 a reduced c-type cytochrome + hydrogen peroxide | intracellular | 1.11.1.5 | MetaCyc_GI3G_200_MONOMER | -
MNXR62050_i | H2O + 2 ferricytochrome c + dinitrogen oxide <=> 2 H(+) + 2 a reduced c-type cytochrome + 2 nitric oxide | intracellular | 1.7.2.5 | MetaCyc_GI3G_1022_MONOMER or MetaCyc_GI3G_1023_MONOMER | -
MNXR61914_i | 2 H2O + 4 ferricytochrome c <=> 4 a reduced c-type cytochrome + dioxygen | intracellular | 1.9.3.1 | MetaCyc_GI3G_3274_MONOMER | -
MNXR62554_i | H2O + 2 ferricytochrome c + dinitrogen <=> 2 H(+) + 2 a reduced c-type cytochrome + dinitrogen oxide | intracellular | 1.7.2.4 | - | -
MNXR62051_i | H2O + nitric oxide + ferricytochrome c <=> 2 H(+) + nitrite + a reduced c-type cytochrome | intracellular | 1.7.2.1 | - | -
MNXR63083_i | 3 H(+) + a reduced c-type cytochrome + nitric oxide <=> ferricytochrome c + hydroxylamine | intracellular | 1.7.2.- | - | -
MNXR61471_i | 7 H(+) + nitrite + 6 a reduced c-type cytochrome <=> NH4(+) + 2 H2O + 6 ferricytochrome c | intracellular | 1.7.2.2 | MetaCyc_GI3G_4047_MONOMER | -
Cystathionine L-homocysteine-lyase (deaminating) | H2O + cystathionine <=> homocysteine zwitterion + NH4(+) + pyruvate | intracellular | 4.4.1.8 | EcolC_0688 or EcolC_2008 | -
Cyanate aminohydrolase | H(+) + 2 CO(2) + NH4(+) <=> 3 H(+) + isocyanic acid + bicarbonate | intracellular | 4.2.1.104 | MetaCyc_GI3G_3357_MONOMER | -
MNXR20175_i | H(+) + a carboxylated-biotinylated [BCCP dimer] + ADP + phosphate <=> ATP + bicarbonate + a biotinylated [BCCP dimer] | intracellular | 6.3.4.14 | MetaCyc_GI3G_459_MONOMER | -
MNXR62331_i | H(+) + NADH(2-) + bicarbonate + propanoyl-CoA <=> CoA + H2O + NAD(+) + (S)-methylmalonate semialdehyde | intracellular | 1.2.1.27 | - | -
RXN-14056 | (R)-methylmalonate-semialdehyde <=> (S)-methylmalonate semialdehyde | intracellular | - | - | -
MNXR23953_i | H(+) + NADH(2-) + a trans tetradec-2-enoyl-[acp] <=> a myristoyl-[acp] + NAD(+) | intracellular | 1.3.1.9 | - | -
MNXR37201_i | holo-[acyl-carrier protein] + Kdo2-lipid A(6-) <=> (KDO)2-(lauroyl)-lipid IVA + a myristoyl-[acp] | intracellular | 2.3.1.- | MetaCyc_GI3G_1820_MONOMER | -
MNXR37202_i | (KDO)2-(palmitoleoyl-myristoyl)-lipid A + holo-[acyl-carrier protein] <=> a myristoyl-[acp] + (KDO)2-(palmitoleoyl)-lipid IVA | intracellular | 2.3.1.- | MetaCyc_GI3G_1820_MONOMER | -
MNXR63797_i | H(+) + a myristoyl-[acp] + malonyl-CoA <=> CoA + CO(2) + a 3-oxo-palmitoyl-[acp] | intracellular | 2.3.1.41 | MetaCyc_GI3G_2563_MONOMER | -
MNXR37885_i | CO(2) + a 3-oxo-palmitoyl-[acp] + holo-[acyl-carrier protein] <=> a myristoyl-[acp] + a malonyl-[acp] | intracellular | 2.3.1.41 | - | -
MNXR62884_i | ATP + myristate + holo-[acyl-carrier protein] <=> diphosphate(3-) + AMP + a myristoyl-[acp] | intracellular | 6.2.1.20 | MetaCyc_GI3G_895_MONOMER | -
MNXR20434_i | ATP + a glutamine synthase <=> diphosphate(3-) + adenylyl-glutamine synthase | intracellular | 2.7.7.42 | MetaCyc_GI3G_659_MONOMER | -
MNXR3900_i | H2O + dATP <=> H(+) + diphosphate(3-) + dAMP | intracellular | 3.6.1.- | MetaCyc_GI3G_1810_MONOMER | -
MNXR64146_i | diphosphate(3-) + AMP + a (R)-2-hydroxy straight chain 2,3,4-saturated fatty acyl CoA <=> CoA + ATP + a (R)-2-hydroxy straight chain 2,3,4-saturated fatty acid | intracellular | 6.2.1.- | - | -